Vibrio_cholerae_O395_SEED_model (yw595/SEED): Alanine biosynthesis
Organism: Vibrio cholerae O395
3 reactions and 4 genes.

1. L-Valine:pyruvate aminotransferase (rxn00904), EC 2.6.1.66
   Pyruvate + L-Valine <=> L-Alanine + 3-Methyl-2-oxobutanoate  (cytosol)
   Genes: peg.3029

2. L-Alanine racemase (rxn00283), EC 5.1.1.1
   L-Alanine <=> D-Alanine  (cytosol)
   Genes: (peg.1668) or (peg.3246)

3. L-Valine:2-oxoglutarate aminotransferase (rxn00903), EC 2.6.1.6
   2-Oxoglutarate + L-Valine <=> L-Glutamate + 3-Methyl-2-oxobutanoate  (cytosol)
   Genes: peg.3021